UTI89 (PaulineGHG/aucomana): L-methionine biosynthesis II (plants)
Organism: an organism or community that the file does not name
6 reactions and 10 genes.

reaction | equation | compartment | EC | gene rule | PMID
homoserine kinase | L-homoserine + ATP → H+ + O-phospho-L-homoserine + ADP | cytosol | - | (UTI89_C4446) or (UTI89_C0003) | -
cystathionine gamma-synthase | L-cysteine + O-phospho-L-homoserine → L-cystathionine + phosphate | cytosol | - | UTI89_C4524 | -
beta-cystathionase | L-cystathionine → 2-aminoprop-2-enoate + L-homocysteine | cytosol | - | (UTI89_C3428) or (UTI89_C1099 and UTI89_C1810 and UTI89_C3214 and UTI89_C4977) | -
RXN-15124 | 2-aminoprop-2-enoate → 2-iminopropanoate | cytosol | - | - | -
RXN-15127 | 2-iminopropanoate + H2O → pyruvate + ammonium | cytosol | - | - | -
5-methyltetrahydropteroyltriglutamate-- homocysteine methyltransferase | 5-methyltetrahydropteroyl tri-L-glutamate + L-homocysteine → tetrahydropteroyl tri-L-glutamate + L-methionine | cytosol | - | (UTI89_C4577) or (UTI89_C4393) | -